Metabolic pathways - Pseudomonas aeruginosa YL84 (part 8 of 10)
KEGG pathway paeg01100
Organism: Pseudomonas aeruginosa YL84 (Prokaryotes > Bacteria > other Gammaproteobacteria > Pseudomonas)
The steps and any description are KEGG's general ones. This genome's genes are matched to them by orthology.

[Further reactions]
D-Phenylalanine <=> Phenylpyruvate. D-Phenylalanine + H2O + Quinone <=> Phenylpyruvate + Ammonia + Hydroquinone (R01374, EC 1.4.5.1). Catalysed by D-amino-acid dehydrogenase: AI22_05315, AI22_06455.
Phenylpyruvate <=> 2-Hydroxyphenylacetate. Phenylpyruvate + Oxygen <=> 2-Hydroxyphenylacetate + CO2 (R01372, EC 1.13.11.27). Catalysed by 4-hydroxyphenylpyruvate dioxygenase: AI22_11825.
2-Phenylacetamide <=> Phenylacetic acid. 2-Phenylacetamide + H2O <=> Phenylacetic acid + Ammonia (R02540, EC 3.5.1.4). Catalysed by amidase: AI22_10455, AI22_10990, amiE (AI22_25370), AI22_29610.
Phenylacetic acid <=> Phenylacetaldehyde. Phenylacetaldehyde + NAD+ + H2O <=> Phenylacetic acid + NADH + H+ (R02536, EC 1.2.1.39). Catalysed by phenylacetaldehyde dehydrogenase: AI22_29150.
2,5-Dihydroxybenzoate <=> Maleylpyruvate. 2,5-Dihydroxybenzoate + Oxygen <=> Maleylpyruvate (R02656, EC 1.13.11.4). Catalysed by gentisate 1,2-dioxygenase: AI22_20625.
3-Fumarylpyruvate <=> Fumarate + Pyruvate. 3-Fumarylpyruvate + H2O <=> Fumarate + Pyruvate (R01085, EC 3.7.1.20). Catalysed by fumarylpyruvate hydrolase: AI22_20630.
L-Phenylalanine <=> N-Acetyl-L-phenylalanine. Acetyl-CoA + L-Phenylalanine <=> CoA + N-Acetyl-L-phenylalanine (R00693, EC 2.3.1.53). Catalysed by L-phenylalanine/L-methionine N-acetyltransferase: AI22_15560.
L-Phenylalanine <=> L-Tyrosine. Tetrahydrobiopterin + L-Phenylalanine + Oxygen <=> Dihydrobiopterin + L-Tyrosine + H2O (R01795, EC 1.14.16.1). Catalysed by phenylalanine-4-hydroxylase: phhA (AI22_11860).
4-Hydroxyphenylacetaldehyde <=> 4-Hydroxyphenylacetate. 4-Hydroxyphenylacetaldehyde + NAD+ + H2O <=> 4-Hydroxyphenylacetate + NADH + H+ (R02695, EC 1.2.1.39). Catalysed by phenylacetaldehyde dehydrogenase: AI22_29150.
4-Hydroxyphenylacetate <=> 3,4-Dihydroxyphenylacetate. 4-Hydroxyphenylacetate + Oxygen + NADH + H+ <=> 3,4-Dihydroxyphenylacetate + NAD+ + H2O (R02698, EC 1.14.14.9). Catalysed by 4-hydroxyphenylacetate 3-monooxygenase: AI22_29240; flavin reductase (NADH): hpaC.
Mandelonitrile <=> Prunasin. Prunasin + H2O <=> Mandelonitrile + D-Glucose (R02558, EC 3.2.1.21). Catalysed by beta-glucosidase: AI22_16610.
Prunasin <=> Amygdalin. Prunasin + D-Glucose <=> Amygdalin + H2O (R02985, EC 3.2.1.21). Catalysed by beta-glucosidase: AI22_16610.
Quercetin <=> Isoquercitrin. Isoquercitrin + H2O <=> Quercetin + beta-D-Glucose (R13065, EC 3.2.1.21). Catalysed by beta-glucosidase: AI22_16610.
Itaconate <=> Itaconyl-CoA. ATP + Itaconate + CoA <=> ADP + Orthophosphate + Itaconyl-CoA (R02404, EC 6.2.1.5). Catalysed by succinyl-CoA synthetase alpha subunit: AI22_15915; succinyl-CoA synthetase beta subunit: sucC.
Itaconate <=> Itaconyl-CoA. Succinyl-CoA + Itaconate <=> Succinate + Itaconyl-CoA (R02407, EC 2.8.3.-). Catalysed by itaconate CoA-transferase: AI22_11910.
GTP <=> GMP. GTP + H2O <=> GMP + Diphosphate (R00426, EC 3.6.1.9). Catalysed by nucleoside triphosphate diphosphatase: AI22_12195.
GTP <=> Guanosine 3'-diphosphate 5'-triphosphate. ATP + GTP <=> AMP + Guanosine 3'-diphosphate 5'-triphosphate (R00429, EC 2.7.6.5). Catalysed by GTP pyrophosphokinase: AI22_12190; GTP diphosphokinase / guanosine-3',5'-bis(diphosphate) 3'-diphosphatase: AI22_05145.
Guanosine 3'-diphosphate 5'-triphosphate <=> Guanosine 3',5'-bis(diphosphate). Guanosine 3'-diphosphate 5'-triphosphate + H2O <=> Guanosine 3',5'-bis(diphosphate) + Orthophosphate (R03409, EC 3.6.1.11, 3.6.1.40). Catalysed by exopolyphosphatase / guanosine-5'-triphosphate,3'-diphosphate pyrophosphatase: AI22_05645.
Guanosine 3',5'-bis(diphosphate) <=> GDP. Guanosine 3',5'-bis(diphosphate) + H2O <=> GDP + Diphosphate (R00336, EC 3.1.7.2). Catalysed by GTP diphosphokinase / guanosine-3',5'-bis(diphosphate) 3'-diphosphatase: AI22_05145.
GDP <=> GTP. GTP + Pyruvate <=> GDP + Phosphoenolpyruvate (R00430, EC 2.7.1.40). Catalysed by pyruvate kinase: AI22_10520, AI22_15050.
GTP <=> 3',5'-Cyclic GMP. GTP <=> 3',5'-Cyclic GMP + Diphosphate (R00434, EC 4.6.1.1). Catalysed by adenylate cyclase: AI22_24590; adenylate cyclase, class 1: AI22_05480.
Guanine <=> GMP. GMP + Diphosphate <=> Guanine + 5-Phospho-alpha-D-ribose 1-diphosphate (R01229, EC 2.4.2.22, 2.4.2.8). Catalysed by hypoxanthine phosphoribosyltransferase: AI22_08865; xanthine phosphoribosyltransferase: AI22_05345.
Xanthine <=> Xanthosine 5'-phosphate. Xanthosine 5'-phosphate + Diphosphate <=> Xanthine + 5-Phospho-alpha-D-ribose 1-diphosphate (R02142, EC 2.4.2.22, 2.4.2.8). Catalysed by hypoxanthine phosphoribosyltransferase: AI22_08865; xanthine phosphoribosyltransferase: AI22_05345.
Xanthosine 5'-phosphate <=> Xanthosine. Xanthosine 5'-phosphate + H2O <=> Xanthosine + Orthophosphate (R02719, EC 3.1.3.5). Catalysed by 5'/3'-nucleotidase: AI22_26620.
Xanthosine <=> Xanthine. Xanthosine + Orthophosphate <=> Xanthine + alpha-D-Ribose 1-phosphate (R02297, EC 2.4.2.1). Catalysed by purine/pyrimidine-nucleoside phosphorylase: AI22_15835.
dGTP <=> dGMP. dGTP + H2O <=> dGMP + Diphosphate (R01855, EC 3.6.1.-). Catalysed by XTP/dITP diphosphohydrolase: AI22_01940.
dGTP <=> Deoxyguanosine. dGTP + H2O <=> Deoxyguanosine + Triphosphate (R01856, EC 3.1.5.1). Catalysed by dGTPase: AI22_13685, AI22_23700.
Deoxyguanosine <=> dGMP. dGMP + H2O <=> Deoxyguanosine + Orthophosphate (R01968, EC 3.1.3.5, 3.1.3.89). Catalysed by 5'/3'-nucleotidase: AI22_26620; 5'-nucleotidase: AI22_27885.
GTP <=> dGTP. GTP + Formate <=> dGTP + CO2 + H2O (R11633, EC 1.1.98.6). Catalysed by ribonucleoside-triphosphate reductase (formate): AI22_17660.
Dihydrofolate <=> Folate. Dihydrofolate + NAD+ <=> Folate + NADH + H+ (R02235, EC 1.5.1.3). Catalysed by dihydrofolate reductase: AI22_02130.
Folate <=> Tetrahydrofolate. Tetrahydrofolate + 2 NAD+ <=> Folate + 2 NADH + 2 H+ (R00937, EC 1.5.1.3). Catalysed by dihydrofolate reductase: AI22_02130.
Tetrahydrofolate <=> 10-Formyltetrahydrofolate. 10-Formyltetrahydrofolate + H2O <=> Formate + Tetrahydrofolate (R00944, EC 3.5.1.10). Catalysed by formyltetrahydrofolate deformylase: AI22_04705, AI22_10595.
Folinic acid <=> 5,10-Methenyltetrahydrofolate. ATP + Folinic acid + H+ <=> ADP + Orthophosphate + 5,10-Methenyltetrahydrofolate (R02301, EC 6.3.3.2). Catalysed by 5-formyltetrahydrofolate cyclo-ligase: AI22_05715.
Tetrahydrofolate <=> 10-Formyltetrahydrofolate. L-Methionyl-tRNA + 10-Formyltetrahydrofolate <=> Tetrahydrofolate + N-Formylmethionyl-tRNA (R03940, EC 2.1.2.9). Catalysed by methionyl-tRNA formyltransferase: AI22_03820.
Tetrahydrofolate <=> 5,10-Methenyltetrahydrofolate. 5'-Phosphoribosylglycinamide + 5,10-Methenyltetrahydrofolate + H2O <=> 5'-Phosphoribosyl-N-formylglycinamide + Tetrahydrofolate (R04326, EC 2.1.2.2). Catalysed by phosphoribosylglycinamide formyltransferase 1: purN.
Folate <=> Tetrahydrofolate. Tetrahydrofolate + 2 NADP+ <=> Folate + 2 NADPH + 2 H+ (R00940, EC 1.5.1.3). Catalysed by dihydrofolate reductase: AI22_02130.
Dihydrofolate <=> Folate. Dihydrofolate + NADP+ <=> Folate + NADPH + H+ (R02236, EC 1.5.1.3). Catalysed by dihydrofolate reductase: AI22_02130.
L-Methionine <=> Methanethiol. O-Acetyl-L-homoserine + Methanethiol <=> L-Methionine + Acetate (R00651, EC 2.5.1.49). Catalysed by O-acetylhomoserine (thiol)-lyase: AI22_06750.
Thiosulfate <=> Sulfite. Thiosulfate + Cyanide ion <=> Sulfite + Thiocyanate (R01931, EC 2.8.1.1). Catalysed by thiosulfate/3-mercaptopyruvate sulfurtransferase: AI22_07105, AI22_14520; thiosulfate sulfurtransferase: glpE (AI22_00920).
P1,P4-Bis(5'-adenosyl)tetraphosphate <=> ADP. P1,P4-Bis(5'-adenosyl)tetraphosphate + H2O <=> 2 ADP (R00125, EC 3.6.1.41). Catalysed by bis(5'-nucleosyl)-tetraphosphatase (symmetrical): AI22_00915.
AMP <=> Adenine. AMP + H2O <=> Adenine + D-Ribose 5-phosphate (R00182, EC 3.2.2.4). Catalysed by AMP nucleosidase: AI22_28640; pyrimidine/purine-5'-nucleotide nucleosidase: AI22_29370.
Adenosine <=> Adenine. Adenosine + Orthophosphate <=> Adenine + alpha-D-Ribose 1-phosphate (R01561, EC 2.4.2.1). Catalysed by purine-nucleoside/S-methyl-5'-thioadenosine phosphorylase / adenosine deaminase: AI22_09410, AI22_14900; purine/pyrimidine-nucleoside phosphorylase: AI22_15835.
AMP <=> Adenine. AMP + Diphosphate <=> Adenine + 5-Phospho-alpha-D-ribose 1-diphosphate (R00190, EC 2.4.2.7). Catalysed by adenine phosphoribosyltransferase: AI22_15675.
ATP <=> AMP. ATP + H2O <=> AMP + Diphosphate (R00087, EC 3.6.1.9). Catalysed by nucleoside triphosphate diphosphatase: AI22_12195.
ATP <=> 3',5'-Cyclic AMP. ATP <=> 3',5'-Cyclic AMP + Diphosphate (R00089, EC 4.6.1.1). Catalysed by adenylate cyclase: AI22_24590; adenylate cyclase, class 1: AI22_05480.
3',5'-Cyclic AMP <=> AMP. 3',5'-Cyclic AMP + H2O <=> AMP (R00191, EC 3.1.4.53). Catalysed by 3',5'-cyclic-AMP phosphodiesterase: AI22_07040.
dATP <=> dADP. dATP + Pyruvate <=> dADP + Phosphoenolpyruvate (R01138, EC 2.7.1.40). Catalysed by pyruvate kinase: AI22_10520, AI22_15050.
dADP <=> dAMP. ATP + dAMP <=> ADP + dADP (R01547, EC 2.7.4.3). Catalysed by adenylate kinase: AI22_26925.
dAMP <=> Deoxyadenosine. dAMP + H2O <=> Deoxyadenosine + Orthophosphate (R02088, EC 3.1.3.5, 3.1.3.89). Catalysed by 5'/3'-nucleotidase: AI22_26620; 5'-nucleotidase: AI22_27885.
ATP <=> dATP. ATP + Formate <=> dATP + CO2 + H2O (R11634, EC 1.1.98.6). Catalysed by ribonucleoside-triphosphate reductase (formate): AI22_17660.
Dimethyl sulfone <=> Methanesulfonic acid. Dimethyl sulfone + 2 Reduced FMN + 2 Oxygen <=> Methanesulfonic acid + Formaldehyde + 2 FMN + 2 H2O (R10203, EC 1.14.14.35). Catalysed by dimethylsulfone monooxygenase: AI22_28555.
Methanesulfonic acid <=> Sulfite. Methanesulfonic acid + Reduced FMN + Oxygen <=> FMN + Sulfite + H2O + Formaldehyde (R10206, EC 1.14.14.34, 1.14.14.5). Catalysed by FMN reductase: AI22_20020, AI22_25810; alkanesulfonate monooxygenase: AI22_20015, AI22_21290, AI22_21300, AI22_25800.
L-Methionine <=> L-Methionine S-oxide. L-Methionine + Thioredoxin disulfide + H2O <=> L-Methionine S-oxide + Thioredoxin (R02025, EC 1.8.4.14). Catalysed by L-methionine (R)-S-oxide reductase: AI22_22565.
Cob(I)yrinate a,c diamide <=> Adenosyl cobyrinate a,c diamide. Cob(I)yrinate a,c diamide + ATP <=> Adenosyl cobyrinate a,c diamide + Triphosphate (R05220, EC 2.5.1.17). Catalysed by cob(I)alamin adenosyltransferase: AI22_10160; cob(I)alamin adenosyltransferase: AI22_14415.
1-(5'-Phosphoribosyl)-5-amino-4-imidazolecarboxamide <=> 5-Amino-4-imidazolecarboxyamide. 1-(5'-Phosphoribosyl)-5-amino-4-imidazolecarboxamide + Diphosphate <=> 5-Amino-4-imidazolecarboxyamide + 5-Phospho-alpha-D-ribose 1-diphosphate (R04378, EC 2.4.2.7). Catalysed by adenine phosphoribosyltransferase: AI22_15675.
Hypoxanthine <=> Adenine. Adenine + H2O <=> Hypoxanthine + Ammonia (R01244, EC 3.5.4.2). Catalysed by adenine deaminase: AI22_03145.
IMP <=> Hypoxanthine. IMP + Diphosphate <=> Hypoxanthine + 5-Phospho-alpha-D-ribose 1-diphosphate (R01132, EC 2.4.2.8). Catalysed by hypoxanthine phosphoribosyltransferase: AI22_08865.
Dimethylallyl diphosphate <=> tRNA containing 6-isopentenyladenosine. Dimethylallyl diphosphate + tRNA adenine <=> Diphosphate + tRNA containing 6-isopentenyladenosine (R01122, EC 2.5.1.75). Catalysed by tRNA dimethylallyltransferase: miaA (AI22_07160).
3-Methyl-2-oxobutanoic acid <=> L-Valine. L-Valine + Pyruvate <=> 3-Methyl-2-oxobutanoic acid + L-Alanine (R01215, EC 2.6.1.66). Catalysed by alanine-synthesizing transaminase: AI22_22595.
3-Methyl-2-oxobutanoic acid <=> L-Valine. L-Valine + H2O + NAD+ <=> 3-Methyl-2-oxobutanoic acid + Ammonia + NADH + H+ (R01434, EC 1.4.1.9). Catalysed by leucine dehydrogenase: AI22_25670.
3-Methyl-2-oxobutanoic acid <=> [Dihydrolipoyllysine-residue (2-methylpropanoyl)transferase] S-(2-methylpropanoyl)dihydrolipoyllysine. 3-Methyl-2-oxobutanoic acid + Enzyme N6-(lipoyl)lysine <=> [Dihydrolipoyllysine-residue (2-methylpropanoyl)transferase] S-(2-methylpropanoyl)dihydrolipoyllysine + CO2 (R01701, EC 1.2.4.4). Catalysed by 2-oxoisovalerate dehydrogenase E1 component subunit alpha: AI22_19470, AI22_25665; 2-oxoisovalerate dehydrogenase E1 component subunit beta: AI22_19475, AI22_25660.
2-Oxobutanoate <=> 2-(alpha-Hydroxypropyl)thiamine diphosphate. 2-Oxobutanoate + Thiamin diphosphate <=> 2-(alpha-Hydroxypropyl)thiamine diphosphate + CO2 (R10996, EC 1.2.4.4). Catalysed by 2-oxoisovalerate dehydrogenase E1 component subunit alpha: AI22_19470, AI22_25665; 2-oxoisovalerate dehydrogenase E1 component subunit beta: AI22_19475, AI22_25660.
2-(alpha-Hydroxypropyl)thiamine diphosphate <=> Enzyme N6-(S-propyldihydrolipoyl)lysine. 2-(alpha-Hydroxypropyl)thiamine diphosphate + Enzyme N6-(lipoyl)lysine <=> Enzyme N6-(S-propyldihydrolipoyl)lysine + Thiamin diphosphate (R10997, EC 1.2.4.4). Catalysed by 2-oxoisovalerate dehydrogenase E1 component subunit alpha: AI22_19470, AI22_25665; 2-oxoisovalerate dehydrogenase E1 component subunit beta: AI22_19475, AI22_25660.
(S)-3-Methyl-2-oxopentanoic acid <=> L-Isoleucine. L-Isoleucine + NAD+ + H2O <=> (S)-3-Methyl-2-oxopentanoic acid + Ammonia + NADH + H+ (R02196, EC 1.4.1.9). Catalysed by leucine dehydrogenase: AI22_25670.
(S)-3-Methyl-2-oxopentanoic acid <=> [Dihydrolipoyllysine-residue (2-methylpropanoyl)transferase] S-(2-methylbutanoyl)dihydrolipoyllysine. (S)-3-Methyl-2-oxopentanoic acid + Enzyme N6-(lipoyl)lysine <=> [Dihydrolipoyllysine-residue (2-methylpropanoyl)transferase] S-(2-methylbutanoyl)dihydrolipoyllysine + CO2 (R04225, EC 1.2.4.4). Catalysed by 2-oxoisovalerate dehydrogenase E1 component subunit alpha: AI22_19470, AI22_25665; 2-oxoisovalerate dehydrogenase E1 component subunit beta: AI22_19475, AI22_25660.
(S)-2-Methylbutanoyl-CoA <=> [Dihydrolipoyllysine-residue (2-methylpropanoyl)transferase] S-(2-methylbutanoyl)dihydrolipoyllysine. (S)-2-Methylbutanoyl-CoA + Enzyme N6-(dihydrolipoyl)lysine <=> CoA + [Dihydrolipoyllysine-residue (2-methylpropanoyl)transferase] S-(2-methylbutanoyl)dihydrolipoyllysine (R03174, EC 2.3.1.168). Catalysed by 2-oxoisovalerate dehydrogenase E2 component (dihydrolipoyl transacylase): AI22_19480, AI22_25655.
D-Fructose <=> D-Fructose 6-phosphate. ATP + D-Fructose <=> ADP + D-Fructose 6-phosphate (R00760, EC 2.7.1.4). Catalysed by fructokinase: AI22_19955.
D-Fructose 1-phosphate <=> Glycerone phosphate. D-Fructose 1-phosphate <=> Glycerone phosphate + D-Glyceraldehyde (R02568, EC 4.1.2.13). Catalysed by fructose-bisphosphate aldolase, class II: AI22_01095.
D-Fructose 1-phosphate <=> D-Fructose 1,6-bisphosphate. ATP + D-Fructose 1-phosphate <=> ADP + D-Fructose 1,6-bisphosphate (R13203, EC 2.7.1.56). Catalysed by 1-phosphofructokinase: AI22_26290.
D-Fructose <=> D-Fructose 1-phosphate. Protein N(pi)-phospho-L-histidine + D-Fructose <=> Protein histidine + D-Fructose 1-phosphate (R03232, EC 2.7.1.202). Catalysed by fructose PTS system EIIBC or EIIC component: AI22_26285.
beta-D-Glucose <=> beta-D-Glucose 6-phosphate. ATP + beta-D-Glucose <=> ADP + beta-D-Glucose 6-phosphate (R01600, EC 2.7.1.2). Catalysed by glucokinase: AI22_24465.
CTP <=> CMP. CTP + H2O <=> CMP + Diphosphate (R00515, EC 3.6.1.9, 3.6.1.-). Catalysed by nucleoside triphosphate diphosphatase: AI22_12195; nucleoside triphosphate pyrophosphatase: AI22_09760.
CMP <=> Cytosine. CMP + H2O <=> Cytosine + D-Ribose 5-phosphate (R00510, EC 3.2.2.10). Catalysed by pyrimidine/purine-5'-nucleotide nucleosidase: AI22_29370.
CMP <=> Cytidine. CMP + H2O <=> Cytidine + Orthophosphate (R00511, EC 3.1.3.5). Catalysed by 5'/3'-nucleotidase: AI22_26620.
Uracil <=> Cytosine. Cytosine + H2O <=> Uracil + Ammonia (R00974, EC 3.5.4.1). Catalysed by cytosine/creatinine deaminase: AI22_01685.
Cytidine <=> Cytosine. Cytidine + Orthophosphate <=> Cytosine + alpha-D-Ribose 1-phosphate (R02296, EC 2.4.2.2). Catalysed by purine/pyrimidine-nucleoside phosphorylase: AI22_15835.
CDP <=> CMP. ATP + CMP <=> ADP + CDP (R00512, EC 2.7.4.25). Catalysed by CMP/dCMP kinase: AI22_24310.
dCTP <=> dUTP. dCTP + H2O <=> dUTP + Ammonia (R02325, EC 3.5.4.13). Catalysed by dCTP deaminase: AI22_25985.
dUDP <=> dUMP. ATP + dUMP <=> ADP + dUDP (R02098, EC 2.7.4.9). Catalysed by dTMP kinase: tmk.
dUTP <=> UTP. UTP + Formate <=> dUTP + CO2 + H2O (R11635, EC 1.1.98.6). Catalysed by ribonucleoside-triphosphate reductase (formate): AI22_17660.
CTP <=> dCTP. CTP + Formate <=> dCTP + CO2 + H2O (R11636, EC 1.1.98.6). Catalysed by ribonucleoside-triphosphate reductase (formate): AI22_17660.
D-Serine <=> Pyruvate. D-Serine <=> Pyruvate + Ammonia (R00221, EC 4.3.1.18). Catalysed by D-serine dehydratase: AI22_25325.
L-Serine <=> Dehydroalanine. L-Serine <=> Dehydroalanine + H2O (R00590, EC 4.3.1.17). Catalysed by L-serine dehydratase: AI22_04915, AI22_20510.
L-Serine <=> L-Cysteine. L-Serine + Hydrogen sulfide <=> L-Cysteine + H2O (R00891, EC 4.2.1.22). Catalysed by cystathionine beta-synthase: AI22_01875.
L-Serine <=> 5,10-Methylenetetrahydromethanopterin. L-Serine + 5,6,7,8-Tetrahydromethanopterin <=> 5,10-Methylenetetrahydromethanopterin + Glycine + H2O (R09099, EC 2.1.2.1). Catalysed by glycine hydroxymethyltransferase: glyA.
D-Glycerate <=> 2-Hydroxy-3-oxopropanoate. D-Glycerate + NAD+ <=> 2-Hydroxy-3-oxopropanoate + NADH + H+ (R01745, EC 1.1.1.60). Catalysed by 2-hydroxy-3-oxopropionate reductase: AI22_15060.
D-Glycerate <=> 2-Hydroxy-3-oxopropanoate. D-Glycerate + NADP+ <=> 2-Hydroxy-3-oxopropanoate + NADPH + H+ (R01747, EC 1.1.1.60). Catalysed by 2-hydroxy-3-oxopropionate reductase: AI22_15060.
Chitin <=> N-Acetyl-D-glucosamine. Chitin + H2O <=> N-Acetyl-D-glucosamine + Chitin (R01206, EC 3.2.1.14). Catalysed by chitinase: AI22_19735.
Chitin <=> Chitobiose. Chitin + H2O <=> Chitobiose + Chitin (R02334, EC 3.2.1.14). Catalysed by chitinase: AI22_19735.
Chitobiose <=> N-Acetyl-D-glucosamine. Chitobiose + H2O <=> 2 N-Acetyl-D-glucosamine (R00022, EC 3.2.1.52). Catalysed by beta-N-acetylhexosaminidase: AI22_23505.
Uroporphyrinogen I <=> Coproporphyrinogen I. Uroporphyrinogen I <=> Coproporphyrinogen I + 4 CO2 (R04972, EC 4.1.1.37). Catalysed by uroporphyrinogen decarboxylase: hemE.
Protoporphyrin <=> Magnesium protoporphyrin. ATP + Protoporphyrin + Magnesium cation + H2O <=> ADP + Orthophosphate + Magnesium protoporphyrin + 2 H+ (R03877, EC 6.6.1.1). Catalysed by magnesium chelatase subunit I: AI22_23180.
Heme <=> Heme O. Heme + H2O + trans,trans-Farnesyl diphosphate <=> Heme O + Diphosphate (R07411, EC 2.5.1.141). Catalysed by heme o synthase: AI22_03315.
Heme O <=> Heme A. Heme O + H2O + 2 Acceptor <=> Heme A + 2 Reduced acceptor (R07412, EC 1.17.99.9). Catalysed by heme a synthase: AI22_03320.
Hydroxyproline <=> L-1-Pyrroline-3-hydroxy-5-carboxylate. Hydroxyproline + NAD+ <=> L-1-Pyrroline-3-hydroxy-5-carboxylate + NADH + H+ (R03291, EC 1.5.1.2). Catalysed by pyrroline-5-carboxylate reductase: AI22_01905.
Hydroxyproline <=> L-1-Pyrroline-3-hydroxy-5-carboxylate. Hydroxyproline + NADP+ <=> L-1-Pyrroline-3-hydroxy-5-carboxylate + NADPH + H+ (R03293, EC 1.5.1.2). Catalysed by pyrroline-5-carboxylate reductase: AI22_01905.
alpha-D-Ribose 1-phosphate <=> D-Ribose 5-phosphate (R01057, EC 5.4.2.2). Catalysed by phosphomannomutase / phosphoglucomutase: AI22_05225.
UMP <=> UTP. UTP + H2O <=> UMP + Diphosphate (R00662, EC 3.6.1.9, 3.6.1.-). Catalysed by nucleoside triphosphate diphosphatase: AI22_12195; nucleoside triphosphate pyrophosphatase: AI22_09760; UTP pyrophosphatase: AI22_01070.
UMP <=> Uridine. UMP + H2O <=> Uridine + Orthophosphate (R00963, EC 3.1.3.5). Catalysed by 5'/3'-nucleotidase: AI22_26620.
UMP <=> Uracil. UMP + Diphosphate <=> Uracil + 5-Phospho-alpha-D-ribose 1-diphosphate (R00966, EC 2.4.2.9). Catalysed by uracil phosphoribosyltransferase: upp (AI22_08860); pyrimidine operon attenuation protein / uracil phosphoribosyltransferase: AI22_01855.
UMP <=> Uracil. UMP + H2O <=> Uracil + D-Ribose 5-phosphate (R12955, EC 3.2.2.10). Catalysed by pyrimidine/purine-5'-nucleotide nucleosidase: AI22_29370.
Riboflavin <=> FMN. FMN + H2O <=> Riboflavin + Orthophosphate (R00548, EC 3.1.3.102, 3.1.3.2). Catalysed by acid phosphatase (class A): AI22_02935; FMN hydrolase / 5-amino-6-(5-phospho-D-ribitylamino)uracil phosphatase: AI22_05430.
Thiamin diphosphate <=> Thiamin monophosphate. Thiamin diphosphate + H2O <=> Thiamin monophosphate + Orthophosphate (R00615, EC 3.6.1.-). Catalysed by ribosome biogenesis GTPase / thiamine phosphate phosphatase: AI22_07125.
Thiamin diphosphate <=> Thiamin triphosphate. Thiamin diphosphate + ADP <=> Thiamin triphosphate + AMP (R11319, EC 2.7.4.3). Catalysed by adenylate kinase: AI22_26925.
1-Phosphatidyl-D-myo-inositol <=> Inositol 1-phosphate. 1-Phosphatidyl-D-myo-inositol + H2O <=> Inositol 1-phosphate + 1,2-Diacyl-sn-glycerol (R03332, EC 3.1.4.3). Catalysed by phospholipase C: AI22_11715, AI22_25135.
Inositol 1-phosphate <=> myo-Inositol. Inositol 1-phosphate + H2O <=> myo-Inositol + Orthophosphate (R01185, EC 3.1.3.25). Catalysed by myo-inositol-1(or 4)-monophosphatase: AI22_27630.
Triacylated phosphatidyl-myo-inositol dimannoside <=> Triacylated phosphatidyl-myo-inositol trimannoside. GDP-D-mannose + Triacylated phosphatidyl-myo-inositol dimannoside <=> GDP + Triacylated phosphatidyl-myo-inositol trimannoside (R11994, EC 2.4.1.-). Catalysed by alpha-1,6-mannosyltransferase: AI22_10615.
Menaquinone <=> Menaquinol. Menaquinone + H+ + NADH <=> Menaquinol + NAD+ (R02964, EC 1.6.5.2). Catalysed by NAD(P)H dehydrogenase (quinone): AI22_07010, AI22_11760, AI22_14180, AI22_14185; NAD(P)H dehydrogenase (quinone): AI22_12270.
4-Hydroxybenzoate <=> 3,4-Dihydroxybenzoate. 4-Hydroxybenzoate + Oxygen + NADPH + H+ <=> 3,4-Dihydroxybenzoate + NADP+ + H2O (R01298, EC 1.14.13.2). Catalysed by p-hydroxybenzoate 3-monooxygenase: AI22_02675.
2-Polyprenyl-6-methoxyphenol <=> 2-Polyprenyl-6-methoxy-1,4-benzoquinone. 2-Polyprenyl-6-methoxyphenol + Oxygen <=> 2-Polyprenyl-6-methoxy-1,4-benzoquinone + H2O (R08773, EC 1.14.13.-). Catalysed by 2-octaprenyl-6-methoxyphenol hydroxylase: AI22_05740.
2-Polyprenyl-6-methoxy-1,4-benzoquinone <=> 2-Polyprenyl-3-methyl-6-methoxy-1,4-benzoquinone. 2-Polyprenyl-6-methoxy-1,4-benzoquinone + S-Adenosyl-L-methionine <=> 2-Polyprenyl-3-methyl-6-methoxy-1,4-benzoquinone + S-Adenosyl-L-homocysteine (R08774). Catalysed by demethylmenaquinone methyltransferase / 2-methoxy-6-polyprenyl-1,4-benzoquinol methylase: ubiE.
2-Polyprenyl-3-methyl-6-methoxy-1,4-benzoquinone <=> 2-Polyprenyl-3-methyl-5-hydroxy-6-methoxy-1,4-benzoquinone. 2-Polyprenyl-3-methyl-6-methoxy-1,4-benzoquinone + Reduced acceptor + Oxygen <=> 2-Polyprenyl-3-methyl-5-hydroxy-6-methoxy-1,4-benzoquinone + Acceptor + H2O (R08775, EC 1.14.13.-). Catalysed by 3-demethoxyubiquinol 3-hydroxylase: AI22_00605.
Links Ubiquinol and Ubiquinone. 2 Ubiquinol + Oxygen + 4 H+ <=> 2 Ubiquinone + 2 H2O + 4 H+ (R11325, EC 7.1.1.7). Catalysed by cytochrome bd ubiquinol oxidase subunit I: AI22_28435; cytochrome bd ubiquinol oxidase subunit II: AI22_28430.
Links Ubiquinol and Ubiquinone. 2 Ubiquinol + Oxygen + 8 H+ <=> 2 Ubiquinone + 2 H2O + 8 H+ (R11335, EC 7.1.1.3). Catalysed by cytochrome o ubiquinol oxidase subunit II: AI22_15280; cytochrome o ubiquinol oxidase subunit I: AI22_15285.
meso-2,6-Diaminoheptanedioate <=> UDP-N-acetylmuramoyl-L-alanyl-gamma-D-glutamyl-meso-2,6-diaminopimelate. ATP + UDP-N-acetylmuramoyl-L-alanyl-D-glutamate + meso-2,6-Diaminoheptanedioate <=> ADP + Orthophosphate + UDP-N-acetylmuramoyl-L-alanyl-gamma-D-glutamyl-meso-2,6-diaminopimelate (R02788, EC 6.3.2.13). Catalysed by UDP-N-acetylmuramoyl-L-alanyl-D-glutamate--2,6-diaminopimelate ligase: AI22_10070.
UDP-N-acetylmuramoyl-L-alanyl-gamma-D-glutamyl-meso-2,6-diaminopimelate <=> UDP-N-acetylmuramoyl-L-alanyl-D-glutamyl-6-carboxy-L-lysyl-D-alanyl-D-alanine. ATP + UDP-N-acetylmuramoyl-L-alanyl-gamma-D-glutamyl-meso-2,6-diaminopimelate + D-Alanyl-D-alanine <=> ADP + Orthophosphate + UDP-N-acetylmuramoyl-L-alanyl-D-glutamyl-6-carboxy-L-lysyl-D-alanyl-D-alanine (R04617, EC 6.3.2.10). Catalysed by UDP-N-acetylmuramoyl-tripeptide--D-alanyl-D-alanine ligase: AI22_10075.
UDP-N-acetylmuramoyl-L-alanyl-D-glutamyl-6-carboxy-L-lysyl-D-alanyl-D-alanine <=> Undecaprenyl-diphospho-N-acetylmuramoyl-L-alanyl-D-glutamyl-meso-2,6-diaminopimeloyl-D-alanyl-D-alanine. UDP-N-acetylmuramoyl-L-alanyl-D-glutamyl-6-carboxy-L-lysyl-D-alanyl-D-alanine + di-trans,poly-cis-Undecaprenyl phosphate <=> UMP + Undecaprenyl-diphospho-N-acetylmuramoyl-L-alanyl-D-glutamyl-meso-2,6-diaminopimeloyl-D-alanyl-D-alanine (R05630, EC 2.7.8.13). Catalysed by phospho-N-acetylmuramoyl-pentapeptide-transferase: mraY (AI22_10080).
Undecaprenyl-diphospho-N-acetylmuramoyl-L-alanyl-D-glutamyl-meso-2,6-diaminopimeloyl-D-alanyl-D-alanine <=> Undecaprenyl-diphospho-N-acetylmuramoyl-(N-acetylglucosamine)-L-alanyl-D-glutamyl-meso-2,6-diaminopimeloyl-D-alanyl-D-alanine. Undecaprenyl-diphospho-N-acetylmuramoyl-L-alanyl-D-glutamyl-meso-2,6-diaminopimeloyl-D-alanyl-D-alanine + UDP-N-acetyl-alpha-D-glucosamine <=> Undecaprenyl-diphospho-N-acetylmuramoyl-(N-acetylglucosamine)-L-alanyl-D-glutamyl-meso-2,6-diaminopimeloyl-D-alanyl-D-alanine + UDP (R05032, EC 2.4.1.227). Catalysed by UDP-N-acetylglucosamine--N-acetylmuramyl-(pentapeptide) pyrophosphoryl-undecaprenol N-acetylglucosamine transferase: AI22_10095.
UDP-glucose <=> D-Glucose 1-phosphate. UDP-glucose + H2O <=> UMP + D-Glucose 1-phosphate (R00287, EC 3.6.1.9). Catalysed by nucleoside triphosphate diphosphatase: AI22_12195.
Cellobiose <=> D-Glucose. Cellobiose + H2O <=> 2 D-Glucose (R00306, EC 3.2.1.21). Catalysed by beta-glucosidase: AI22_16610.
Cellodextrin <=> Cellobiose. Cellodextrin + (n-2) H2O <=> (n-2) D-Glucose + Cellobiose (R02887, EC 3.2.1.21). Catalysed by beta-glucosidase: AI22_16610.
beta-D-Glucoside <=> D-Glucose. beta-D-Glucoside + H2O <=> D-Glucose + ROH (R03527, EC 3.2.1.21). Catalysed by beta-glucosidase: AI22_16610.
D-Glucuronolactone <=> D-Glucarate. D-Glucuronolactone + NAD+ + 2 H2O <=> D-Glucarate + NADH + H+ (R02957, EC 1.2.1.3). Catalysed by aldehyde dehydrogenase (NAD+): AI22_07400.
L-Lyxonate <=> 2-Dehydro-3-deoxy-L-arabinonate. L-Lyxonate <=> 2-Dehydro-3-deoxy-L-arabinonate + H2O (R12761, EC 4.2.1.176). Catalysed by L-lyxonate dehydratase: AI22_19130.
O-Succinyl-L-homoserine <=> L-Homocysteine. O-Succinyl-L-homoserine + Hydrogen sulfide <=> L-Homocysteine + Succinate (R01288, EC 2.5.1.-). Catalysed by O-succinylhomoserine sulfhydrylase: AI22_24035.
Toluate <=> cis-1,2-Dihydroxy-4-methylcyclohexa-3,5-diene-1-carboxylate. Toluate + Oxygen + NADPH + H+ <=> cis-1,2-Dihydroxy-4-methylcyclohexa-3,5-diene-1-carboxylate + NADP+ (R05291, EC 1.14.12.-). Catalysed by benzoate/toluate 1,2-dioxygenase subunit alpha: AI22_20865; benzoate/toluate 1,2-dioxygenase subunit beta: AI22_20860; benzoate/toluate 1,2-dioxygenase reductase component: AI22_20855.
cis-1,2-Dihydroxy-4-methylcyclohexa-3,5-diene-1-carboxylate <=> 4-Methylcatechol. cis-1,2-Dihydroxy-4-methylcyclohexa-3,5-diene-1-carboxylate + NADP+ <=> 4-Methylcatechol + CO2 + NADPH + H+ (R05293, EC 1.3.1.67). Catalysed by dihydroxycyclohexadiene carboxylate dehydrogenase: benD.
Indole-3-acetaldehyde <=> Indole-3-acetate. Indole-3-acetaldehyde + NAD+ + H2O <=> Indole-3-acetate + NADH + H+ (R02678, EC 1.2.1.3). Catalysed by aldehyde dehydrogenase (NAD+): AI22_07400.
(Indol-3-yl)acetamide <=> Indole-3-acetate. (Indol-3-yl)acetamide + H2O <=> Indole-3-acetate + Ammonia (R03096, EC 3.5.1.4). Catalysed by amidase: AI22_10455, AI22_10990, amiE, AI22_29610.
4-Hydroxybenzoyl-CoA <=> 4-Hydroxybenzoate. 4-Hydroxybenzoyl-CoA + H2O <=> 4-Hydroxybenzoate + CoA (R01301, EC 3.1.2.23). Catalysed by 4-hydroxybenzoyl-CoA thioesterase: AI22_12370.
3,4-Dihydroxyphenylacetaldehyde <=> 3,4-Dihydroxyphenylacetate. 3,4-Dihydroxyphenylacetaldehyde + NAD+ + H2O <=> 3,4-Dihydroxyphenylacetate + NADH + H+ (R03300, EC 1.2.1.39). Catalysed by phenylacetaldehyde dehydrogenase: AI22_29150.
L-Formylkynurenine <=> Formylanthranilate. L-Formylkynurenine + H2O <=> Formylanthranilate + L-Alanine (R03936, EC 3.7.1.3). Catalysed by kynureninase: AI22_18490.
Formylanthranilate <=> Anthranilate. Formylanthranilate + H2O <=> Formate + Anthranilate (R00988, EC 3.5.1.9). Catalysed by arylformamidase: AI22_18495.
Anthranilate <=> L-Kynurenine. L-Kynurenine + H2O <=> Anthranilate + L-Alanine (R00987, EC 3.7.1.3). Catalysed by kynureninase: AI22_18490.
3-Hydroxyanthranilate <=> Cinnavalininate. 2 3-Hydroxyanthranilate + 4 Oxygen <=> Cinnavalininate + 2 Superoxide + 2 Hydrogen peroxide + 2 H+ (R02670, EC 1.11.1.6). Catalysed by catalase: AI22_00270, AI22_09045, katE (AI22_18810).
Nicotinate D-ribonucleotide <=> Nicotinate. Nicotinate D-ribonucleotide + Diphosphate + ADP + Orthophosphate <=> Nicotinate + 5-Phospho-alpha-D-ribose 1-diphosphate + ATP + H2O + H+ (R01724, EC 6.3.4.21). Catalysed by nicotinate phosphoribosyltransferase: AI22_07300, AI22_10280.
Nicotinate <=> Nicotinamide. Nicotinamide + H2O <=> Nicotinate + Ammonia (R01268, EC 3.5.1.19). Catalysed by nicotinamidase/pyrazinamidase: AI22_07305.
Nicotinate D-ribonucleotide <=> Deamino-NAD+. Deamino-NAD+ + H2O <=> AMP + Nicotinate D-ribonucleotide (R03004, EC 3.6.1.22, 3.6.1.9). Catalysed by NAD+ diphosphatase: AI22_17145; nucleoside triphosphate diphosphatase: AI22_12195.
